Results_151015_negative_control_0.25_iMM904_NADcorrected_1127_FTHFLm_YPD (tlawrence3/Tasmanian-Devil), a genome-scale metabolic model of Saccharomyces cerevisiae S288C: subsystems with one or two reactions
The model file names no subsystems; reactions are grouped by the subsystem or pathway that their identifiers have in BiGG, VMH, KEGG or MetaCyc, so a group may be only a fragment of its pathway.

Starch and sucrose metabolism
1. Endo 1 3 beta glucan glucohydrase (R_13BGH)
   1 3 beta D Glucan + H2O => D_Glucose  (cytosol)
   Genes: BGL2

Propanoate metabolism
1. 2 HydroxybutyrateNAD oxidoreductase (R_2HBO), EC 1.1.1.27
   2_Hydroxybutyrate + NAD+ <=> 2_Oxobutanoate + H + Nicotinamide adenine dinucleotide reduced  (cytosol)

Transport of unknown mechanism
1. 4 Aminobenzoate mitochondrial transport via diffusion (R_4ABZt)
   4_Aminobenzoate [cytosol] <=> 4_Aminobenzoate [extracellular space]

Lysine metabolism
1. 2 aminoadipate transaminase (R_AATA), EC 2.6.1.39
   2_Oxoadipate + L_Glutamate <=> L 2 Aminoadipate + 2_Oxoglutarate  (cytosol)

Aminosugars metabolism
1. N acetylglucosamine 6 phosphate synthase (R_ACGAM6PS), EC 2.3.1.4
   Acetyl_CoA + D Glucosamine 6 phosphate <=> N Acetyl D glucosamine 6 phosphate + Coenzyme_A + H  (cytosol)
   Genes: GNA1
2. Phosphoacetylglucosamine mutase (R_ACGAMPM), EC 5.4.2.3
   N Acetyl D glucosamine 6 phosphate <=> N Acetyl D glucosamine 1 phosphate  (cytosol)
   Genes: PCM1

Purine metabolism
1. Adenylate kinase  mitochondrial (R_ADK1m), EC 2.7.4.3
   AMP + ATP <=> 2 ADP  (mitochondrion)
   Genes: ADK2
2. Nucleoside diphosphate kinase  ATPIDP (R_NDPK9), EC 2.7.4.6
   ATP + IDP <=> ADP + ITP  (cytosol)
   Genes: YNK1

Urea cycle/amino group metabolism
1. N acetyl g glutamyl phosphate reductase  irreversible  mitochondrial (R_AGPRim), EC 1.2.1.38
   N Acetyl L glutamyl 5 phosphate + H + Nicotinamide adenine dinucleotide phosphate reduced => N Acetyl L glutamate 5 semialdehyde + NADP+ + Phosphate  (mitochondrion)
   Genes: ARG56
2. Arginase (R_ARGN), EC 3.5.3.1
   L_Arginine + H2O => Ornithine + Urea  (cytosol)
   Genes: CAR1

IMP Biosynthesis
1. Phosphoribosylaminoimidazole carboxylase (R_AIRCr), EC 4.1.1.21
   5 amino 1 5 phospho D ribosyl imidazole + CO2 <=> 5 amino 1 5 phospho D ribosyl imidazole 4 carboxylate + H  (cytosol)
   Genes: ADE2

Nitrogen metabolism
1. Urea carboxylase (R_UREASE), EC 6.3.4.6
   ATP + Bicarbonate + Urea <=> ADP + Allophanate + H + Phosphate  (cytosol)
   Genes: DUR12
2. Allophanate hydrolase (R_ALPHNH), EC 3.5.1.54
   Allophanate + H2O + 3 H => 2 CO2 + 2 Ammonium  (cytosol)
   Genes: DUR12

Asparagine metabolism
1. L asparaginase  extracellular (R_ASNNe), EC 3.5.1.1, 3.5.1.38, 3.5.5.4
   L_Asparagine + H2O => L_Aspartate + Ammonium  (extracellular space)
   Genes: ASP3-4 or ASP3-3 or ASP3-2 or ASP3-1

Glycine, serine, alanine, and threonine metabolism
1. R_ASPKi
   L_Aspartate + ATP => 4 Phospho L aspartate + ADP  (cytosol)
   Genes: HOM3
2. R_THRAi
   L_Threonine => Acetaldehyde + Glycine  (cytosol)
   Genes: GLY1

Biomass and maintenance functions
1. ATP maintenance requirement (R_ATPM), EC 3.6.1.15, 3.6.1.3, 3.6.1.5
   ATP + H2O => ADP + H + Phosphate  (cytosol)

Butanoate metabolism
1. R R  butanediol dehydrogenase (R_BTDD_RR), EC 1.1.1.4
   R R 2 3 Butanediol + NAD+ <=> R Acetoin + H + Nicotinamide adenine dinucleotide reduced  (cytosol)
   Genes: BDH1
2. HCO3 equilibration reaction (R_HCO3E), EC 4.2.1.1
   CO2 + H2O <=> H + Bicarbonate  (cytosol)

Steroid biosynthesis
1. C s24 sterol reductase  endoplamic reticular (R_C24STRer), EC 1.3.1.71
   Ergosta 5 7 22 24 28 tetraen 3beta ol + H + Nicotinamide adenine dinucleotide phosphate reduced => Ergosterol + NADP+  (endoplasmic reticulum)
   Genes: ERG4

Nucleotide Metabolism
1. CTP synthase  NH3 (R_CTPS1), EC 6.3.4.2
   ATP + Ammonium + UTP => ADP + CTP + 2 H + Phosphate  (cytosol)
   Genes: URA7 or URA8

Pyrimidine metabolism
1. DCMP deaminase (R_DCMPDA), EC 3.5.4.12
   dCMP + H2O + H <=> dUMP + Ammonium  (cytosol)
   Genes: DCD1

Fatty acid biosynthesis
1. Oleoyl CoA desaturase  n C181CoA   n C182CoA (R_DESAT18_2)
   H + Nicotinamide adenine dinucleotide phosphate reduced + O2 + Octadecenoyl CoA n C181CoA => 2 H2O + NADP+ + Octadecynoyl CoA n C182CoA  (cytosol)
2. Fatty acid  CoA ligase  octadecynoate (R_FACOAL182)
   ATP + Coenzyme_A + octadecadienoate n C182 <=> AMP + Octadecynoyl CoA n C182CoA + Diphosphate  (cytosol)
   Genes: FAA1 or FAA4 or FAA3

Glycoprotein Metabolism
1. Dolichyl phosphate D mannosyltransferase (R_DOLPMTcer)
   Dolichol_phosphate [cytosol] + GDP D mannose [cytosol] => Dolichyl phosphate D mannose [endoplasmic reticulum] + GDP [cytosol]
   Genes: DPM1
2. Dolichyl phosphate mannose  protein mannosyltransferase  endoplasmic reticular (R_DOLPMMer)
   Dolichyl phosphate D mannose => Dolichol_phosphate + H + Mannan  (endoplasmic reticulum)
   Genes: (PMT1 and PMT2) or PMT3 or PMT4 or PMT5 or PMT6

Fatty Acid Degradation
1. Fatty acid  CoA ligase  tetradecanoate (R_FACOAL140)
   ATP + Coenzyme_A + tetradecanoate n C140 <=> AMP + Diphosphate + Tetradecanoyl CoA n C140CoA  (cytosol)
   Genes: FAA1 or FAA3 or FAA4

Methane metabolism
1. Formate dehydrogenase (R_FDH), EC 1.2.1.2
   Formate + NAD+ => CO2 + Nicotinamide adenine dinucleotide reduced  (cytosol)
   Genes: FDH1 or FDH2 or YPL276W

Proline Metabolism
1. L glutamate 5 semialdehyde dehydratase  reversible  mitochondrial (R_G5SADrm)
   L Glutamate 5 semialdehyde <=> 1 Pyrroline 5 carboxylate + H2O + H  (mitochondrion)
2. D1 pyrroline 5 carboxylate dehydrogenase  mitochondrial (R_PYR5CDm), EC 1.5.1.12
   L Glutamate 5 semialdehyde + H2O + NADP+ => L_Glutamate + 2 H + Nicotinamide adenine dinucleotide phosphate reduced  (mitochondrion)
   Genes: PUT2

Galactose metabolism
1. R_GALU
   D Glucose 1 phosphate + H + UTP <=> Diphosphate + UDPglucose  (cytosol)
   Genes: UGP1 or YHL012W

Purine synthesis
1. R_GARFTi
   10_Formyltetrahydrofolate + N1 5 Phospho D ribosyl glycinamide => N2 Formyl N1 5 phospho D ribosyl glycinamide + H + 5 6 7 8 Tetrahydrofolate  (cytosol)
   Genes: ADE8
2. R_PRASCS
   5 amino 1 5 phospho D ribosyl imidazole 4 carboxylate + L_Aspartate + ATP <=> S 2 5 Amino 1 5 phospho D ribosyl imidazole 4 carboxamidosuccinate + ADP + H + Phosphate  (cytosol)
   Genes: ADE1

Cell Envelope Biosynthesis
1. Glutamine-fructose-6-phosphate transaminase (R_GF6PTA), EC 2.6.1.16
   D Fructose 6 phosphate + L_Glutamine => D Glucosamine 6 phosphate + L_Glutamate  (cytosol)
   Genes: YMR085W or GFA1 or YMR084W
2. Myo-inositol 1-phosphatase (R_MI1PP), EC 3.1.3.25
   H2O + 1D myo Inositol 1 phosphate => myo_Inositol + Phosphate  (cytosol)
   Genes: INM1

Terpenoid backbone biosynthesis
1. Geranylgeranyltranstransferase (R_GGTT), EC 2.5.1.81
   Geranylgeranyl_diphosphate + Isopentenyl_diphosphate => all trans Pentaprenyl diphosphate + Diphosphate  (cytosol)

Glutathione metabolism
1. R_GTHP
   2 Reduced_glutathione + Hydrogen_peroxide <=> Oxidized_glutathione + 2 H2O  (cytosol)
   Genes: GRX2 or GRX1 or GPX2 or HYR1 or GPX1

--
1. HCO3 equilibrium reaction  nuclear (R_HCO3En), EC 4.2.1.1
   CO2 + H2O <=> H + Bicarbonate  (nucleus)

Inositol phosphate metabolism
1. Myo Inositol 1 phosphate synthase (R_MI1PS), EC 5.5.1.4
   D Glucose 6 phosphate => 1D myo Inositol 1 phosphate  (cytosol)
   Genes: INO1

NAD Biosynthesis
1. NAD kinase  mitochondrial (R_NADKm), EC 2.7.1.23
   ATP + NAD+ => ADP + H + NADP+  (mitochondrion)
   Genes: YEF1 or UTR1 or POS5
2. NADP phosphatase (R_NADPPPSm), EC 3.1.3.-, 3.1.3.1, 3.1.3.2
   H2O + NADP+ => NAD+ + Phosphate  (mitochondrion)

Nicotinate and nicotinamide metabolism
1. NAPRTase (rev) (R_NAPRT), EC 2.4.2.11
   H + Nicotinate + 5 Phospho alpha D ribose 1 diphosphate => Nicotinate D ribonucleotide + Diphosphate  (cytosol)
   Genes: NPT1

TCA cycle
1. Pyruvate carboxylase (R_PC), EC 6.4.1.1
   ATP + Bicarbonate + Pyruvate => ADP + H + Oxaloacetate + Phosphate  (cytosol)
   Genes: PYC1 or PYC2

Phospholipid Metabolism
1. Phospholipase B  phosphatidylcholine   yeast specific (R_PLBPC_SC)
   H2O + 0.005 Phosphatidylcholine yeast specific => 0.02 Decanoate n C100 + 0.06 Dodecanoate n C120 + 0.5 sn Glycero 3 phosphocholine + H + 0.27 Hexadecanoate n C160 + 0.17 Hexadecenoate n C161 + 0.05 octadecanoate n C180 + 0.24 octadecenoate n C181 + 0.09 octadecadienoate n C182 + 0.1 tetradecanoate n C140  (cytosol)
   Genes: NTE1
2. Phospholipase D  yeast specific (R_PLD_SC)
   H2O + 0.01 Phosphatidylcholine yeast specific => Choline + H + 0.01 Phosphatidate yeast specific  (cytosol)
   Genes: SPO14

Aromatic Compounds Degradation, Phenylacetyl CoA Catabolom
1. Phenylpyruvate decarboxylase (R_PPYRDC), EC 4.1.1.-, 4.1.1.43
   H + Phenylpyruvate => CO2 + Phenylacetaldehyde  (cytosol)
   Genes: PDC1 or PDC5 or PDC6 or ARO10

Methionine and cysteine metabolism
1. R_SERATi
   Acetyl_CoA + L_Serine => O Acetyl L serine + Coenzyme_A  (cytosol)

Cofactor and Prosthetic Group Metabolism
1. Hydrogen peroxide reductase (thioredoxin) (R_THIORDXi), EC 1.11.1.15, 1.11.1.16
   Hydrogen_peroxide + Reduced_thioredoxin => 2 H2O + Oxidized_thioredoxin  (cytosol)
   Genes: (TRX1 and TSA2) or (TRX2 and TSA2)

Tyrosine metabolism
1. Tyrosine transaminase  irreversible  mitochondrial (R_TYRTAim), EC 2.6.1.1, 2.6.1.5, 2.6.1.57
   3 4 Hydroxyphenyl pyruvate + L_Glutamate => 2_Oxoglutarate + L_Tyrosine  (mitochondrion)
   Genes: AAT1